Pathway: Nitrogen cycle - Acinetobacter calcoaceticus
KEGG pathway acal01310
Organism: Acinetobacter calcoaceticus (Prokaryotes > Bacteria > other Gammaproteobacteria > Acinetobacter)
Projected from a reference pathway through KEGG orthologs, so not all of it need apply to this organism.
Class: Pathway map

[Assimilatory nitrate reduction, nitrate => ammonia (module M00531, partly present)]
Step 1: Nitrate => Nitrite. Nitrite + Acceptor + H2O <=> Nitrate + Reduced acceptor (R00798, EC 1.7.99.-). Catalysed by assimilatory nitrate reductase catalytic subunit: BUM88_11460.
Step 2: Nitrite => Ammonia. Ammonia + 3 NAD+ + 2 H2O <=> Nitrite + 3 NADH + 3 H+ (R00787, EC 1.7.1.15, 1.7.1.4). Catalysed by nitrite reductase (NADH) large subunit: BUM88_11470; nitrite reductase [NAD(P)H] large subunit: BUM88_11465. Alternatively: Ammonia + 3 NADP+ + 2 H2O <=> Nitrite + 3 NADPH + 3 H+ (R00789, EC 1.7.1.4). Catalysed by nitrite reductase [NAD(P)H] large subunit: BUM88_11465.
